One subsystem of BiGGr 562_52661, a genome-scale metabolic model of Escherichia coli (genome 562.52661): 19 reactions and 18 genes.
The model file names no subsystems; reactions are grouped by the subsystem or pathway that their identifiers have in BiGG, VMH, KEGG or MetaCyc, so a group may be only a fragment of its pathway.

1. homoserine O-succinyltransferase, EC 2.3.1.46
   L-homoserine + succinyl-CoA(5-) → coenzyme A(4-) + O-succinyl-L-homoserinate(1-)  (cytosol)
   Genes: MCKCALFO_03323

2. L-amino acid N-acyltransferase
   acetyl-CoA(4-) + L-methionine ⇌ N-acetyl-L-methionine(1-) + coenzyme A(4-) + hydron  (cytosol)
   Genes: MCKCALFO_01199

3. 3-hydroxy-2,4-pentadione 5-phosphate thiolase
   3-hydroxy-5-phosphonooxypentane-2,4-dione + coenzyme A(4-) → acetyl-CoA(4-) + glycerone phosphate(2-)  (cytosol)
   Genes: GAP

4. O-succinylhomoserine lyase (L-cysteine), EC 2.5.1.48
   L-cysteine zwitterion + O-succinyl-L-homoserinate(1-) → L-cystathionine + hydron + succinate(2-)  (cytosol)
   Genes: MCKCALFO_03400

5. cystathionine b-lyase, EC 4.4.1.8
   L-cystathionine + water → L-homocysteine zwitterion + ammonium + pyruvate  (cytosol)
   Genes: MCKCALFO_04358 or MCKCALFO_01083

6. homocysteine S-methyltransferase, EC 2.1.1, 2.1.1.10
   (S)-S-adenosyl-L-methionine + L-homocysteine zwitterion → S-adenosyl-L-homocysteine zwitterion + hydron + L-methionine  (cytosol)
   Genes: MCKCALFO_04889

7. S-adenosylhomocysteine nucleosidase, EC 3.2.2.9
   S-adenosyl-L-homocysteine zwitterion + water → adenine + S-(5-deoxy-D-ribos-5-yl)-L-homocysteine  (cytosol)
   Genes: MCKCALFO_02669

8. S-ribosylhomocysteine cleavage enzyme, EC 4.4.1.21
   S-(5-deoxy-D-ribos-5-yl)-L-homocysteine → (S)-4,5-dihydroxypentane-2,3-dione + L-homocysteine zwitterion  (cytosol)
   Genes: MCKCALFO_04803

9. 4,5-dihydroxy-2,3-pentanedione cyclization (spontaneous)
   (S)-4,5-dihydroxypentane-2,3-dione → (2R,4S)-2-methyl-2,4-dihydroxydihydrofuran-3-one  (cytosol)
   Genes: none (spontaneous)

10. (2R,4S)-2-methyl-2,3,3,4-tetrahydroxytetrahydrofuran synthesis (spontaneous)
   water + (2R,4S)-2-methyl-2,4-dihydroxydihydrofuran-3-one → (2R,4S)-2-methyltetrahydrofuran-2,3,3,4-tetrol  (cytosol)
   Genes: none (spontaneous)

11. autoinducer-2 kinase
   ATP(4-) + (S)-4,5-dihydroxypentane-2,3-dione → ADP(3-) + (2S)-2-hydroxy-3,4-diketopentyl phosphate(2-) + hydron  (cytosol)
   Genes: GAP

12. Phospho-AI-2 isomerase
   (2S)-2-hydroxy-3,4-diketopentyl phosphate(2-) → 3-hydroxy-5-phosphonooxypentane-2,4-dione  (cytosol)
   Genes: GAP

13. Methionine synthase
   5-Methyltetrahydrofolate + L-homocysteine zwitterion → hydron + L-methionine + (6S)-5,6,7,8-tetrahydrofolate(2-)  (cytosol)
   Genes: MCKCALFO_03318 or MCKCALFO_03526

14. methionine adenosyltransferase, EC 2.5.1.6
   ATP(4-) + water + L-methionine → (S)-S-adenosyl-L-methionine + hydrogenphosphate + diphosphate(3-)  (cytosol)
   Genes: MCKCALFO_04529

15. methionine oxidation (spontaneous)
   hydrogen peroxide + L-methionine → water + L-methionine (S)-S-oxide  (cytosol)
   Genes: none (spontaneous)

16. L-methionine-S-oxide reductase
   Reduced thioredoxin + L-methionine (S)-S-oxide → Oxidized thioredoxin + water + L-methionine  (cytosol)
   Genes: (MCKCALFO_00010 and MCKCALFO_03070) or (MCKCALFO_03577 and MCKCALFO_03070) or (MCKCALFO_03807 and MCKCALFO_00010) or (MCKCALFO_03807 and MCKCALFO_03577)

17. methionine oxidation 2 (spontaneous)
   hydrogen peroxide + L-methionine → water + L-methionine (R)-S-oxide  (cytosol)
   Genes: none (spontaneous)

18. L-methionine-R-sulfoxide reductase
   Reduced thioredoxin + L-methionine (R)-S-oxide → Oxidized thioredoxin + water + L-methionine  (cytosol)
   Genes: (MCKCALFO_00010 and MCKCALFO_00929) or (MCKCALFO_03577 and MCKCALFO_00929) or (MCKCALFO_00882 and MCKCALFO_03577) or (MCKCALFO_00882 and MCKCALFO_00010)

19. Homocysteine Methyltransferase, EC 2.1.1.10
   L-homocysteine zwitterion + S-methyl-L-methionine → hydron + 2 L-methionine  (cytosol)
   Genes: MCKCALFO_04889

Genes: MCKCALFO_04889, MCKCALFO_03323, MCKCALFO_04803, MCKCALFO_04529, MCKCALFO_02669, MCKCALFO_04358, MCKCALFO_01083, MCKCALFO_03400, MCKCALFO_03318, MCKCALFO_03526, MCKCALFO_00010, MCKCALFO_03070, MCKCALFO_03577, MCKCALFO_03807, MCKCALFO_00929, MCKCALFO_00882, MCKCALFO_01199, GAP

Subsystem: Methionine Metabolism